Pentose phosphate pathway in Haliscomenobacter hydrossis (strain ATCC 27775 / DSM 1100 / LMG 10767 / O)
Subsystem of Path2Models BMID000000141125, a genome-scale metabolic model of Haliscomenobacter hydrossis (strain ATCC 27775 / DSM 1100 / LMG 10767 / O). It holds 29 reactions and 52 genes.
The model assigns no subsystems; reactions are grouped by the KEGG pathway of their KEGG reaction, so a group may be only a fragment of its pathway. Arrows are two-way because the pipeline did not curate directions.

1. D-fructose-1,6-bisphosphate D-glyceraldehyde-3-phosphate-lyase (glycerone-phosphate-forming) (MNXR2184_i), EC 4.1.2.13
   D-fructofuranose 1,6-bisphosphate(4-) <-> D-glyceraldehyde 3-phosphate + glycerone phosphate  (intracellular)
   Genes: Halhy_5881 or MetaCyc_GI21_5930_MONOMER
   KEGG R01068, R01070

2. 2-dehydro-3-deoxy-D-gluconate-6-phosphate D-glyceraldehyde-3-phosphate-lyase (MNXR1488_i), EC 4.1.2.-, 4.1.2.14
   pyruvate + D-glyceraldehyde 3-phosphate <-> 2-dehydro-3-deoxy-6-phosphonato-D-gluconate(3-)  (intracellular)
   Genes: Halhy_4402 or MetaCyc_GI21_4440_MONOMER
   KEGG R05605

3. ATP:2-dehydro-3-deoxy-D-gluconate 6-phosphotransferase (MNXR1485_i), EC 2.7.1.45
   H(+) + 2-dehydro-3-deoxy-6-phosphonato-D-gluconate(3-) + ADP <-> ATP + 2-dehydro-3-deoxy-D-gluconate  (intracellular)
   Genes: Halhy_4401
   KEGG R01541

4. 2-deoxy-D-ribose-5-phosphate acetaldehyde-lyase (D-glyceraldehyde-3-phosphate-forming) (MNXR1794_i), EC 4.1.2.4
   D-glyceraldehyde 3-phosphate + acetaldehyde <-> 2-deoxy-D-ribofuranose 5-phosphate(2-)  (intracellular)
   Genes: Halhy_2907 or MetaCyc_GI21_2932_MONOMER
   KEGG R01066

5. R02750 (MNXR34453_i), EC 2.7.1.15
   H(+) + 2-deoxy-D-ribofuranose 5-phosphate(2-) + ADP <-> ATP + Deoxyribose  (intracellular)
   Genes: Halhy_5191
   KEGG R02750

6. 2-deoxy-D-ribose 1-phosphate 1,5-phosphomutase (MNXR4396_i), EC 5.4.2.7
   2-deoxy-alpha-D-ribose 1-phosphate(2-) <-> 2-deoxy-D-ribofuranose 5-phosphate(2-)  (intracellular)
   Genes: MetaCyc_GI21_1266_MONOMER
   KEGG R02749

7. Sedoheptulose-7-phosphate:D-glyceraldehyde-3-phosphate glycolaldehyde transferase (MNXR56324_i), EC 2.2.1.1
   sedoheptulose 7-phosphate(2-) + D-glyceraldehyde 3-phosphate <-> D-xylulose 5-phosphate(2-) + D-ribose 5-phosphate  (intracellular)
   Genes: Halhy_0337 or MetaCyc_GI21_343_MONOMER
   KEGG R01641

8. ATP:D-ribose-5-phosphate diphosphotransferase (MNXR55861_i), EC 2.7.6.1
   H(+) + AMP + 5-phosphoribosyl diphosphate <-> ATP + D-ribose 5-phosphate  (intracellular)
   Genes: Halhy_4165 or MetaCyc_GI21_2452_MONOMER or MetaCyc_GI21_4202_MONOMER
   KEGG R01049

9. ATP:D-ribose 5-phosphotransferase (MNXR57089_i), EC 2.7.1.15
   H(+) + ADP + D-ribose 5-phosphate <-> ATP + beta-D-ribose  (intracellular)
   Genes: Halhy_5191
   KEGG R01051

10. D-ribose-5-phosphate aldose-ketose-isomerase (MNXR55894_i), EC 5.3.1.20, 5.3.1.6
   D-ribulose 5-phosphate(2-) <-> D-ribose 5-phosphate  (intracellular)
   Genes: Halhy_2653 or Halhy_3049 or MetaCyc_GI21_2675_MONOMER or MetaCyc_GI21_3079_MONOMER
   KEGG R01056

11. D-Ribulose-5-phosphate 3-epimerase (MNXR4653_i), EC 5.1.3.1
   D-xylulose 5-phosphate(2-) <-> D-ribulose 5-phosphate(2-)  (intracellular)
   Genes: Halhy_1842 or MetaCyc_GI21_1854_MONOMER
   KEGG R01529

12. 6-phospho-D-gluconate:NADP+ 2-oxidoreductase (decarboxylating) (MNXR2793_i), EC 1.1.1.-, 1.1.1.44
   CO(2) + D-ribulose 5-phosphate(2-) + NADPH <-> 6-phosphonatooxy-D-gluconate + NADP(+)  (intracellular)
   Genes: Halhy_2652 or MetaCyc_GI21_2674_MONOMER
   KEGG R01528

13. 6-Phospho-D-glucono-1,5-lactone lactonohydrolase (MNXR4190_i), EC 3.1.1.31
   H2O + 6-O-phosphono-D-glucono-1,5-lactone <-> H(+) + 6-phosphonatooxy-D-gluconate  (intracellular)
   Genes: Halhy_2650 or Halhy_3669 or MetaCyc_GI21_1956_MONOMER or MetaCyc_GI21_2672_MONOMER or MetaCyc_GI21_3701_MONOMER
   KEGG R02035

14. ATP:D-Gluconate 6-phosphotransferase (MNXR2794_i), EC 2.7.1.12
   H(+) + 6-phosphonatooxy-D-gluconate + ADP <-> ATP + D-gluconate  (intracellular)
   Genes: Halhy_1470 or Halhy_1474 or MetaCyc_GI21_1482_MONOMER or MetaCyc_GI21_1486_MONOMER
   KEGG R01737

15. D-Glucono-1,5-lactone lactonohydrolase (MNXR5689_i), EC 3.1.1.17
   H2O + D-glucono-1,5-lactone <-> H(+) + D-gluconate  (intracellular)
   Genes: Halhy_0725 or Halhy_0726 or Halhy_1292 or MetaCyc_GI21_735_MONOMER or MetaCyc_GI21_1304_MONOMER
   KEGG R01519

16. 6-phospho-D-gluconate:NADP+ 2-oxidoreductase (MNXR4191_i), EC 1.1.1.43
   H(+) + 6-phospho-2-dehydro-D-gluconate(3-) + NADPH <-> 6-phosphonatooxy-D-gluconate + NADP(+)  (intracellular)
   Genes: MetaCyc_GI21_2174_MONOMER
   KEGG R02034

17. D-glucose-6-phosphate:NADP+ 1-oxidoreductase (MNXR2456_i), EC 1.1.1.49
   H(+) + 6-O-phosphono-D-glucono-1,5-lactone + NADPH <-> NADP(+) + beta-D-glucose 6-phosphate(2-)  (intracellular)
   Genes: Halhy_2654 or MetaCyc_GI21_2676_MONOMER
   KEGG R00835, R02736

18. alpha-D-Glucose 6-phosphate ketol-isomerase (MNXR6501_i), EC 5.1.3.15, 5.3.1.9
   alpha-D-glucose 6-phosphate(2-) <-> beta-D-glucose 6-phosphate(2-)  (intracellular)
   Genes: Halhy_5970
   KEGG R02739

19. D-glyceraldehyde 3-phosphate:NADP+ oxidoreductase (MNXR6972_i), EC 1.2.1.9
   H2O + NADP(+) + D-glyceraldehyde 3-phosphate <-> 2 H(+) + 3-phospho-D-glycerate + NADPH  (intracellular)
   Genes: MetaCyc_GI21_2325_MONOMER
   KEGG R01058

20. D-Fructose 6-phosphate:D-glyceraldehyde-3-phosphate glycolaldehyde transferase (MNXR35646_i), EC 2.2.1.1
   D-xylulose 5-phosphate(2-) + D-erythrose 4-phosphate(2-) <-> D-glyceraldehyde 3-phosphate + beta-D-fructofuranose 6-phosphate(2-)  (intracellular)
   Genes: Halhy_0337 or MetaCyc_GI21_343_MONOMER
   KEGG R01067, R01830

21. sedoheptulose-7-phosphate:D-glyceraldehyde-3-phosphate glyceronetransferase (MNXR35645_i), EC 2.2.1.2
   D-erythrose 4-phosphate(2-) + beta-D-fructofuranose 6-phosphate(2-) <-> sedoheptulose 7-phosphate(2-) + D-glyceraldehyde 3-phosphate  (intracellular)
   Genes: Halhy_0294 or MetaCyc_GI21_300_MONOMER
   KEGG R01827, R08575

22. ATP:D-fructose-6-phosphate 1-phosphotransferase (MNXR39694_i), EC 2.7.1.11
   H(+) + D-fructofuranose 1,6-bisphosphate(4-) + ADP <-> ATP + beta-D-fructofuranose 6-phosphate(2-)  (intracellular)
   Genes: Halhy_0075 or Halhy_2810 or Halhy_1221 or MetaCyc_GI21_76_MONOMER or MetaCyc_GI21_2833_MONOMER
   KEGG R00756, R04779

23. D-Fructose-1,6-bisphosphate 1-phosphohydrolase (MNXR39683_i), EC 3.1.3.11
   H2O + D-fructofuranose 1,6-bisphosphate(4-) <-> beta-D-fructofuranose 6-phosphate(2-) + phosphate  (intracellular)
   Genes: Halhy_1221 or Halhy_0075 or Halhy_2810 or MetaCyc_GI21_1233_MONOMER
   KEGG R00762, R04780

24. alpha-D-Glucose 6-phosphate ketol-isomerase (MNXR35757_i), EC 5.3.1.9
   beta-D-fructofuranose 6-phosphate(2-) <-> alpha-D-glucose 6-phosphate(2-)  (intracellular)
   Genes: Halhy_5970 or MetaCyc_GI21_6021_MONOMER
   KEGG R02740

25. ADP:D-fructose-6-phosphate 1-phosphotransferase (MNXR39702_i), EC 2.7.1.146
   H(+) + AMP + D-fructofuranose 1,6-bisphosphate(4-) <-> ADP + beta-D-fructofuranose 6-phosphate(2-)  (intracellular)
   Genes: Halhy_0075 or Halhy_1221 or Halhy_2810
   KEGG R05805, R09084

26. D-glucose:ubiquinone oxidoreductase (MNXR36337_i), EC 1.1.5.2
   D-glucono-1,5-lactone + Ubiquinol <-> D-glucopyranose + Ubiquinone  (intracellular)
   Genes: Halhy_3575
   KEGG R06620

27. D-glucose:acceptor 1-oxidoreductase (MNXR56635_i), EC 1.1.99.10, 1.1.99.35
   AH2 + D-glucono-1,5-lactone <-> D-glucopyranose + an oxidized electron acceptor  (intracellular)
   Genes: Halhy_3575
   KEGG R00305

28. ATP:(R)-glycerate 2-phosphotransferase (MNXR2757_i), EC 2.7.1.165, 2.7.1.31
   H(+) + 2-phospho-D-glycerate + ADP <-> D-glycerate + ATP  (intracellular)
   Genes: MetaCyc_GI21_392_MONOMER
   KEGG R08572

29. ATP:2-dehydro-D-gluconate 6-phosphate (MNXR8260_i), EC 2.7.1.13
   H(+) + 6-phospho-2-dehydro-D-gluconate(3-) + ADP <-> ATP + 2-dehydro-D-gluconate  (intracellular)
   KEGG R02658

Genes: Halhy_5881, MetaCyc_GI21_5930_MONOMER, Halhy_0075, Halhy_2810, Halhy_1221, MetaCyc_GI21_76_MONOMER, MetaCyc_GI21_2833_MONOMER, MetaCyc_GI21_1233_MONOMER, Halhy_5970, MetaCyc_GI21_6021_MONOMER, Halhy_4402, MetaCyc_GI21_4440_MONOMER, Halhy_5191, Halhy_2907, MetaCyc_GI21_2932_MONOMER, Halhy_4165, MetaCyc_GI21_2452_MONOMER, MetaCyc_GI21_4202_MONOMER, Halhy_0337, MetaCyc_GI21_343_MONOMER, Halhy_2653, Halhy_3049, MetaCyc_GI21_2675_MONOMER, MetaCyc_GI21_3079_MONOMER, Halhy_1842, MetaCyc_GI21_1854_MONOMER, Halhy_2652, MetaCyc_GI21_2674_MONOMER, Halhy_2650, Halhy_3669, MetaCyc_GI21_1956_MONOMER, MetaCyc_GI21_2672_MONOMER, MetaCyc_GI21_3701_MONOMER, Halhy_2654, MetaCyc_GI21_2676_MONOMER, Halhy_4401, Halhy_1470, Halhy_1474, MetaCyc_GI21_1482_MONOMER, MetaCyc_GI21_1486_MONOMER, Halhy_0725, Halhy_0726, Halhy_1292, MetaCyc_GI21_735_MONOMER, MetaCyc_GI21_1304_MONOMER, Halhy_3575, Halhy_0294, MetaCyc_GI21_300_MONOMER, MetaCyc_GI21_392_MONOMER, MetaCyc_GI21_1266_MONOMER, MetaCyc_GI21_2174_MONOMER, MetaCyc_GI21_2325_MONOMER